Path2Models BMID000000142306: Ubiquinone and other terpenoid-quinone biosynthesis
Organism: Sinorhizobium meliloti (strain SM11)
20 reactions and 17 genes.
The model assigns no subsystems; reactions are grouped by the KEGG pathway of their KEGG reaction, so a group may be only a fragment of its pathway. Arrows are two-way because the pipeline did not curate directions.

1. S-adenosyl-L-methionine:3-(all-trans-octaprenyl)benzene-1,2-diol 2-O-methyltransferase (MNXR3953_i), EC 2.1.1.222, 2.1.1.64
   H(+) + 2-methoxy-6-(all-trans-octaprenyl)phenol + S-adenosyl-L-homocysteine <=> S-adenosyl-L-methionine + 3-(all-trans-octaprenyl)benzene-1,2-diol  (intracellular)
   Genes: SM11_chr2775

2. R04987 (MNXR15867_i), EC 1.14.13.-
   3-(all-trans-octaprenyl)benzene-1,2-diol + H2O + NADP(+) <=> H(+) + 2-octaprenylphenol + dioxygen + NADPH  (intracellular)
   Genes: SM11_chr3842

3. 3-octaprenyl-4-hydroxybenzoate carboxy-lyase (MNXR3978_i), EC 4.1.1.-
   H(+) + 4-hydroxy-3-octaprenylbenzoate <=> CO(2) + 2-octaprenylphenol  (intracellular)
   Genes: SM11_pD1458

4. 4-hydroxy-3-polyprenylbenzoate carboxy-lyase (MNXR59754_i), EC 4.1.1.-
   H(+) + 4-Hydroxy-3-polyprenylbenzoate <=> CO(2) + 2-Polyprenylphenol  (intracellular)
   Genes: SM11_pD1458

5. 2-polyprenylphenol,NADPH:oxygen oxidoreductase (6-hydroxylating) (MNXR18370_i)
   H2O + NADP(+) + 2-Polyprenyl-6-hydroxyphenol <=> H(+) + dioxygen + 2-Polyprenylphenol + NADPH  (intracellular)
   Genes: SM11_chr3842

6. 4-Hydroxyphenylpyruvate:oxygen oxidoreductase (hydroxylating,decarboxylating) (MNXR120_i), EC 1.13.11.27
   CO(2) + homogentisate <=> 3-(4-hydroxyphenyl)pyruvate + dioxygen  (intracellular)
   Genes: SM11_chr3114 or SM11_pD0131

7. L-tyrosine:2-oxoglutarate aminotransferase (MNXR32524_i), EC 2.6.1.1, 2.6.1.5, 2.6.1.57, 2.6.1.9
   2-oxoglutarate + L-tyrosine zwitterion <=> 3-(4-hydroxyphenyl)pyruvate + L-glutamate  (intracellular)
   Genes: SM11_chr0855 or SM11_chr3414 or SM11_chr0713 or SM11_chr2824 or SM11_chr3396 or SM11_pC1575 or SM11_chr3783

8. R08773 (MNXR18374_i), EC 1.14.13.-
   H2O + 2-Polyprenyl-6-methoxy-1,4-benzoquinone <=> dioxygen + 2-Polyprenyl-6-methoxyphenol  (intracellular)
   Genes: SM11_chr1735 or SM11_chr3314

9. S-adenosyl-L-methionine:3-polyprenylcatechol 1-O-methyltransferase (MNXR18371_i), EC 2.1.1.222
   H(+) + S-adenosyl-L-homocysteine + 2-Polyprenyl-6-methoxyphenol <=> S-adenosyl-L-methionine + 2-Polyprenyl-6-hydroxyphenol  (intracellular)
   Genes: SM11_chr2775

10. R08781 (MNXR60921_i), EC 2.1.1.114, 2.1.1.64
   S-adenosyl-L-homocysteine + Ubiquinone <=> S-adenosyl-L-methionine + 2-Polyprenyl-3-methyl-5-hydroxy-6-methoxy-1,4-benzoquinone  (intracellular)
   Genes: SM11_chr2775

11. R05614 (MNXR59897_i), EC 2.1.1.64
   H(+) + S-adenosyl-L-homocysteine + Ubiquinone-8 <=> S-adenosyl-L-methionine + 5-hydroxy-6-methoxy-3-methyl-2-octaprenyl-1,4-benzoquinone  (intracellular)
   Genes: SM11_chr2775

12. R06859 (MNXR60302_i), EC 2.1.1.163
   H(+) + Phylloquinone + S-adenosyl-L-homocysteine <=> S-adenosyl-L-methionine + demethylphylloquinone  (intracellular)
   Genes: SM11_chr3843

13. S-adenosyl-L-methione:demethylmenaquinone methyltransferase (MNXR59755_i), EC 2.1.1.163
   H(+) + S-adenosyl-L-homocysteine + Menaquinone <=> S-adenosyl-L-methionine + 2-Demethylmenaquinone  (intracellular)
   Genes: SM11_chr3843

14. R08774 (MNXR60917_i), EC 2.1.1.201
   S-adenosyl-L-homocysteine + 2-Polyprenyl-3-methyl-6-methoxy-1,4-benzoquinone <=> S-adenosyl-L-methionine + 2-Polyprenyl-6-methoxy-1,4-benzoquinone  (intracellular)
   Genes: SM11_chr3843

15. methyltransferase (MNXR56039_i), EC 2.1.1.163, 2.1.1.201
   H(+) + S-adenosyl-L-homocysteine + 2-Octaprenyl-3-methyl-6-methoxy-1,4-benzoquinone <=> S-adenosyl-L-methionine + 6-methoxy-2-octaprenyl-1,4-benzoquinone  (intracellular)
   Genes: SM11_chr3843

16. R04989 (MNXR36135_i), EC 1.14.13.-
   2-methoxy-6-(all-trans-octaprenyl)phenol + dioxygen + NADPH <=> 6-methoxy-2-octaprenyl-1,4-benzoquinone + H2O + NADP(+)  (intracellular)
   Genes: SM11_chr1735 or SM11_chr3314

17. NADH:menaquinone oxidoreductase (MNXR59431_i), EC 1.6.5.2
   H(+) + NADH(2-) + Menaquinone <=> NAD(+) + Menaquinol  (intracellular)
   Genes: SM11_chr3088

18. NADH:phylloquinone oxidoreductase (MNXR56398_i), EC 1.6.5.2
   H(+) + NADH(2-) + Phylloquinone <=> phyllohydroquinone + NAD(+)  (intracellular)
   Genes: SM11_chr3088

19. Polyisopentenylpyrolinate:4-hydroxybenzoate nonaprenyltransferase (MNXR59756_i), EC 2.5.1.-, 2.5.1.39
   H(+) + diphosphate(3-) + 4-Hydroxy-3-polyprenylbenzoate <=> 4-hydroxybenzoate + all-trans-Polyprenyl diphosphate  (intracellular)
   Genes: SM11_chr0519

20. all-trans-octaprenyl-diphosphate:4-hydroxybenzoate 3-octaprenyltransferase (MNXR55621_i), EC 2.5.1.-, 2.5.1.39
   4-hydroxybenzoate + all-trans-Octaprenyl diphosphate <=> diphosphate(3-) + 4-hydroxy-3-octaprenylbenzoate  (intracellular)
   Genes: SM11_chr0519